# Biosynthesis of amino acids - Limnobacter profundi
KEGG pathway limn01230
Organism: Limnobacter profundi (Prokaryotes > Bacteria > Betaproteobacteria > Limnobacter)
Genes are placed on KEGG's reference pathway by orthology. The organism may not use every step.
Class: Pathway map

This map presents a modular architecture of the biosynthesis pathways of twenty amino acids, which may be viewed as consisting of the core part and its extensions. The core part is the KEGG module for conversion of three-carbon compounds from glyceraldehyde-3P to pyruvate, together with the pathways around serine and glycine. This KEGG module is the most conserved one in the KEGG MODULE database and is found in almost all the completely sequenced genomes. The extensions are the pathways containing the reaction modules RM001, RM033, RM032, and RM002 for biosynthesis of branched-chain amino acids (left) and basic amino acids (bottom), and the pathways for biosynthesis of histidine and aromatic amino acids (top right). It is interesting to note that the so-called essential amino acids that cannot be synthesized in human and other organisms generally appear in these extensions. Furthermore, the bottom extension of basic amino acids appears to be most divergent containing multiple pathways for lysine biosynthesis and multiple gene sets for arginine biosynthesis.

Valine/isoleucine biosynthesis, pyruvate => valine / 2-oxobutanoate => isoleucine (module M00019, complete in this genome)
1. Pyruvate => (S)-2-Acetolactate. (S)-2-Acetolactate + CO2 <=> 2 Pyruvate (R00226, EC 2.2.1.6). Catalysed by acetolactate synthase I/II/III large subunit: HKT17_05785, HKT17_14265; acetolactate synthase I/III small subunit: ilvN (HKT17_05790).
2. (S)-2-Acetolactate <=> 3-Hydroxy-3-methyl-2-oxobutanoic acid (R05071, EC 1.1.1.86). Catalysed by ketol-acid reductoisomerase: ilvC (HKT17_05795).
3. 3-Hydroxy-3-methyl-2-oxobutanoic acid => (R)-2,3-Dihydroxy-3-methylbutanoate. (R)-2,3-Dihydroxy-3-methylbutanoate + NADP+ <=> 3-Hydroxy-3-methyl-2-oxobutanoic acid + NADPH + H+ (R04440, EC 1.1.1.86). Catalysed by ketol-acid reductoisomerase: ilvC.
Alternative to steps 2-3: (S)-2-Acetolactate => (R)-2,3-Dihydroxy-3-methylbutanoate. (R)-2,3-Dihydroxy-3-methylbutanoate + NADP+ <=> (S)-2-Acetolactate + NADPH + H+ (R04439, EC 1.1.1.86). Catalysed by ketol-acid reductoisomerase: ilvC.
4. (R)-2,3-Dihydroxy-3-methylbutanoate => 3-Methyl-2-oxobutanoic acid. (R)-2,3-Dihydroxy-3-methylbutanoate <=> 3-Methyl-2-oxobutanoic acid + H2O (R04441, EC 4.2.1.9). Catalysed by dihydroxy-acid dehydratase: ilvD (HKT17_09450).
5. 3-Methyl-2-oxobutanoic acid <=> L-Valine. L-Valine + 2-Oxoglutarate <=> 3-Methyl-2-oxobutanoic acid + L-Glutamate (R01214, EC 2.6.1.42). Catalysed by branched-chain amino acid aminotransferase: HKT17_02420.
6. New starting compound: 2-Oxobutanoate => (S)-2-Aceto-2-hydroxybutanoate. Pyruvate + 2-Oxobutanoate <=> (S)-2-Aceto-2-hydroxybutanoate + CO2 (R08648, EC 2.2.1.6). Catalysed by acetolactate synthase I/II/III large subunit: HKT17_05785, HKT17_14265; acetolactate synthase I/III small subunit: ilvN.
7. (S)-2-Aceto-2-hydroxybutanoate <=> (R)-3-Hydroxy-3-methyl-2-oxopentanoate (R05069, EC 1.1.1.86). Catalysed by ketol-acid reductoisomerase: ilvC.
8. (R)-3-Hydroxy-3-methyl-2-oxopentanoate => (R)-2,3-Dihydroxy-3-methylpentanoate. (R)-2,3-Dihydroxy-3-methylpentanoate + NADP+ <=> (R)-3-Hydroxy-3-methyl-2-oxopentanoate + NADPH + H+ (R05068, EC 1.1.1.86). Catalysed by ketol-acid reductoisomerase: ilvC.
9. (R)-2,3-Dihydroxy-3-methylpentanoate => (S)-3-Methyl-2-oxopentanoic acid. (R)-2,3-Dihydroxy-3-methylpentanoate <=> (S)-3-Methyl-2-oxopentanoic acid + H2O (R05070, EC 4.2.1.9). Catalysed by dihydroxy-acid dehydratase: ilvD.
10. (S)-3-Methyl-2-oxopentanoic acid <=> L-Isoleucine. L-Isoleucine + 2-Oxoglutarate <=> (S)-3-Methyl-2-oxopentanoic acid + L-Glutamate (R02199, EC 2.6.1.42). Catalysed by branched-chain amino acid aminotransferase: HKT17_02420.

Histidine biosynthesis, PRPP => histidine (module M00026, complete in this genome)
1. 5-Phospho-alpha-D-ribose 1-diphosphate => 1-(5-Phospho-D-ribosyl)-ATP. 1-(5-Phospho-D-ribosyl)-ATP + Diphosphate <=> ATP + 5-Phospho-alpha-D-ribose 1-diphosphate (R01071, EC 2.4.2.17). Catalysed by ATP phosphoribosyltransferase: HKT17_13560; ATP phosphoribosyltransferase regulatory subunit: HKT17_09625.
2. 1-(5-Phospho-D-ribosyl)-ATP => Phosphoribosyl-AMP. 1-(5-Phospho-D-ribosyl)-ATP + H2O <=> Phosphoribosyl-AMP + Diphosphate (R04035, EC 3.6.1.31). Catalysed by phosphoribosyl-ATP pyrophosphohydrolase: HKT17_13520.
3. Phosphoribosyl-AMP => 5-(5-Phospho-D-ribosylaminoformimino)-1-(5-phosphoribosyl)-imidazole-4-carboxamide. Phosphoribosyl-AMP + H2O <=> 5-(5-Phospho-D-ribosylaminoformimino)-1-(5-phosphoribosyl)-imidazole-4-carboxamide (R04037, EC 3.5.4.19). Catalysed by phosphoribosyl-AMP cyclohydrolase: hisI (HKT17_13525).
4. 5-(5-Phospho-D-ribosylaminoformimino)-1-(5-phosphoribosyl)-imidazole-4-carboxamide <=> N-(5'-Phospho-D-1'-ribulosylformimino)-5-amino-1-(5''-phospho-D-ribosyl)-4-imidazolecarboxamide (R04640, EC 5.3.1.16). Catalysed by phosphoribosylformimino-5-aminoimidazole carboxamide ribotide isomerase: hisA (HKT17_13535).
5. N-(5'-Phospho-D-1'-ribulosylformimino)-5-amino-1-(5''-phospho-D-ribosyl)-4-imidazolecarboxamide => D-erythro-1-(Imidazol-4-yl)glycerol 3-phosphate. N-(5'-Phospho-D-1'-ribulosylformimino)-5-amino-1-(5''-phospho-D-ribosyl)-4-imidazolecarboxamide + L-Glutamine <=> D-erythro-1-(Imidazol-4-yl)glycerol 3-phosphate + 1-(5'-Phosphoribosyl)-5-amino-4-imidazolecarboxamide + L-Glutamate (R04558, EC 4.3.2.10). Catalysed by imidazole glycerol-phosphate synthase subunit HisF: hisF (HKT17_13530); imidazole glycerol-phosphate synthase subunit HisH: hisH (HKT17_13540).
6. D-erythro-1-(Imidazol-4-yl)glycerol 3-phosphate => 3-(Imidazol-4-yl)-2-oxopropyl phosphate. D-erythro-1-(Imidazol-4-yl)glycerol 3-phosphate <=> 3-(Imidazol-4-yl)-2-oxopropyl phosphate + H2O (R03457, EC 4.2.1.19). Catalysed by imidazoleglycerol-phosphate dehydratase: hisB (HKT17_13545).
7. 3-(Imidazol-4-yl)-2-oxopropyl phosphate => L-Histidinol phosphate. L-Histidinol phosphate + 2-Oxoglutarate <=> 3-(Imidazol-4-yl)-2-oxopropyl phosphate + L-Glutamate (R03243, EC 2.6.1.9). Catalysed by histidinol-phosphate aminotransferase: HKT17_11125, HKT17_13550.
8. L-Histidinol phosphate => L-Histidinol. L-Histidinol phosphate + H2O <=> L-Histidinol + Orthophosphate (R03013, EC 3.1.3.15). Catalysed by histidinol-phosphatase: HKT17_11595.
9. L-Histidinol => L-Histidinal. L-Histidinol + NAD+ <=> L-Histidinal + NADH + H+ (R03012, EC 1.1.1.23). Catalysed by histidinol dehydrogenase: hisD (HKT17_13555).
10. L-Histidinal => L-Histidine. L-Histidinal + H2O + NAD+ <=> L-Histidine + NADH + H+ (R01163, EC 1.1.1.23). Catalysed by histidinol dehydrogenase: hisD.

Shikimate pathway, phosphoenolpyruvate + erythrose-4P => chorismate (module M00022, complete in this genome)
1. Phosphoenolpyruvate + D-Erythrose 4-phosphate => 2-Dehydro-3-deoxy-D-arabino-heptonate 7-phosphate. Phosphoenolpyruvate + D-Erythrose 4-phosphate + H2O <=> 2-Dehydro-3-deoxy-D-arabino-heptonate 7-phosphate + Orthophosphate (R01826, EC 2.5.1.54). Catalysed by 3-deoxy-7-phosphoheptulonate synthase: aroG (HKT17_12550).
2. 2-Dehydro-3-deoxy-D-arabino-heptonate 7-phosphate => 3-Dehydroquinate. 2-Dehydro-3-deoxy-D-arabino-heptonate 7-phosphate <=> 3-Dehydroquinate + Orthophosphate (R03083, EC 4.2.3.4). Catalysed by 3-dehydroquinate synthase: aroB (HKT17_02040).
3. 3-Dehydroquinate => 3-Dehydroshikimate. 3-Dehydroquinate <=> 3-Dehydroshikimate + H2O (R03084, EC 4.2.1.10). Catalysed by 3-dehydroquinate dehydratase II: aroQ (HKT17_04495).
4. 3-Dehydroshikimate => Shikimate. Shikimate + NADP+ <=> 3-Dehydroshikimate + NADPH + H+ (R02413, EC 1.1.1.25). Catalysed by shikimate dehydrogenase: aroE (HKT17_12585).
5. Shikimate => Shikimate 3-phosphate. ATP + Shikimate <=> ADP + Shikimate 3-phosphate (R02412, EC 2.7.1.71). Catalysed by shikimate kinase: HKT17_02035.
6. Shikimate 3-phosphate => 5-O-(1-Carboxyvinyl)-3-phosphoshikimate. Phosphoenolpyruvate + Shikimate 3-phosphate <=> Orthophosphate + 5-O-(1-Carboxyvinyl)-3-phosphoshikimate (R03460, EC 2.5.1.19). Catalysed by 3-phosphoshikimate 1-carboxyvinyltransferase: aroA (HKT17_11115).
7. 5-O-(1-Carboxyvinyl)-3-phosphoshikimate => Chorismate. 5-O-(1-Carboxyvinyl)-3-phosphoshikimate <=> Chorismate + Orthophosphate (R01714, EC 4.2.3.5). Catalysed by chorismate synthase: aroC (HKT17_06880).

Tryptophan biosynthesis, chorismate => tryptophan (module M00023, complete in this genome)
1. Chorismate => Anthranilate. Chorismate + Ammonia <=> Anthranilate + Pyruvate + H2O (R00985, EC 4.1.3.27). Catalysed by anthranilate synthase component I: HKT17_13110; anthranilate synthase component II: HKT17_13105. Alternatively: Chorismate + L-Glutamine <=> Anthranilate + Pyruvate + L-Glutamate (R00986, EC 4.1.3.27). Catalysed by anthranilate synthase component I: HKT17_13110; anthranilate synthase component II: HKT17_13105.
2. Anthranilate => N-(5-Phospho-D-ribosyl)anthranilate. N-(5-Phospho-D-ribosyl)anthranilate + Diphosphate <=> Anthranilate + 5-Phospho-alpha-D-ribose 1-diphosphate (R01073, EC 2.4.2.18). Catalysed by anthranilate phosphoribosyltransferase: trpD (HKT17_13100).
3. N-(5-Phospho-D-ribosyl)anthranilate <=> 1-(2-Carboxyphenylamino)-1-deoxy-D-ribulose 5-phosphate (R03509, EC 5.3.1.24). Catalysed by phosphoribosylanthranilate isomerase: HKT17_06930.
4. 1-(2-Carboxyphenylamino)-1-deoxy-D-ribulose 5-phosphate => Indoleglycerol phosphate. 1-(2-Carboxyphenylamino)-1-deoxy-D-ribulose 5-phosphate <=> Indoleglycerol phosphate + CO2 + H2O (R03508, EC 4.1.1.48). Catalysed by indole-3-glycerol phosphate synthase: trpC (HKT17_13095).
5. Indoleglycerol phosphate => L-Tryptophan. L-Serine + Indoleglycerol phosphate <=> L-Tryptophan + D-Glyceraldehyde 3-phosphate + H2O (R02722, EC 4.2.1.20). Catalysed by tryptophan synthase alpha chain: HKT17_06940; tryptophan synthase beta chain: trpB (HKT17_06935).

Glycolysis, core module involving three-carbon compounds (module M00002, complete in this genome)
1. Glycerone phosphate <=> D-Glyceraldehyde 3-phosphate. D-Glyceraldehyde 3-phosphate <=> Glycerone phosphate (R01015, EC 5.3.1.1). Catalysed by triosephosphate isomerase (TIM): HKT17_05835.
2. D-Glyceraldehyde 3-phosphate <=> 3-Phospho-D-glyceroyl phosphate. D-Glyceraldehyde 3-phosphate + Orthophosphate + NAD+ <=> 3-Phospho-D-glyceroyl phosphate + NADH + H+ (R01061, EC 1.2.1.12). Catalysed by glyceraldehyde 3-phosphate dehydrogenase (phosphorylating): gap (HKT17_11675).
3. 3-Phospho-D-glyceroyl phosphate <=> 3-Phospho-D-glycerate. ATP + 3-Phospho-D-glycerate <=> ADP + 3-Phospho-D-glyceroyl phosphate (R01512, EC 2.7.2.3). Catalysed by phosphoglycerate kinase: HKT17_11660.
4. 3-Phospho-D-glycerate <=> 2-Phospho-D-glycerate. 2-Phospho-D-glycerate <=> 3-Phospho-D-glycerate (R01518, EC 5.4.2.11). Catalysed by 2,3-bisphosphoglycerate-dependent phosphoglycerate mutase: gpmA (HKT17_14455); 2,3-bisphosphoglycerate-dependent phosphoglycerate mutase: HKT17_11850.
5. 2-Phospho-D-glycerate <=> Phosphoenolpyruvate. 2-Phospho-D-glycerate <=> Phosphoenolpyruvate + H2O (R00658, EC 4.2.1.11). Catalysed by enolase 1/2/3: eno (HKT17_05955).
6. Phosphoenolpyruvate => Pyruvate. ATP + Pyruvate <=> ADP + Phosphoenolpyruvate (R00200, EC 2.7.1.40). Catalysed by pyruvate kinase: pyk (HKT17_11655).

Threonine biosynthesis, aspartate => homoserine => threonine (module M00018, complete in this genome)
1. L-Aspartate => 4-Phospho-L-aspartate. ATP + L-Aspartate <=> ADP + 4-Phospho-L-aspartate (R00480, EC 2.7.2.4). Catalysed by aspartate kinase: HKT17_06970.
2. 4-Phospho-L-aspartate => L-Aspartate 4-semialdehyde. L-Aspartate 4-semialdehyde + Orthophosphate + NADP+ <=> 4-Phospho-L-aspartate + NADPH + H+ (R02291, EC 1.2.1.11). Catalysed by aspartate-semialdehyde dehydrogenase: asd (HKT17_06915).
3. L-Aspartate 4-semialdehyde => L-Homoserine. L-Homoserine + NAD+ <=> L-Aspartate 4-semialdehyde + NADH + H+ (R01773, EC 1.1.1.3). Catalysed by homoserine dehydrogenase: HKT17_06270. Alternatively: L-Homoserine + NADP+ <=> L-Aspartate 4-semialdehyde + NADPH + H+ (R01775, EC 1.1.1.3). Catalysed by homoserine dehydrogenase: HKT17_06270.
4. L-Homoserine => O-Phospho-L-homoserine. ATP + L-Homoserine <=> ADP + O-Phospho-L-homoserine (R01771, EC 2.7.1.39). Catalysed by homoserine kinase type II: HKT17_10965.
5. O-Phospho-L-homoserine => L-Threonine. O-Phospho-L-homoserine + H2O <=> L-Threonine + Orthophosphate (R01466, EC 4.2.3.1). Catalysed by threonine synthase: HKT17_06275.

Ornithine biosynthesis, glutamate => ornithine (module M00028, complete in this genome)
1. L-Glutamate => N-Acetyl-L-glutamate. Acetyl-CoA + L-Glutamate <=> CoA + N-Acetyl-L-glutamate (R00259, EC 2.3.1.1). Catalysed by glutamate N-acetyltransferase / amino-acid N-acetyltransferase: argJ (HKT17_12895); amino-acid N-acetyltransferase: argA (HKT17_08200).
2. N-Acetyl-L-glutamate => N-Acetyl-L-glutamate 5-phosphate. ATP + N-Acetyl-L-glutamate <=> ADP + N-Acetyl-L-glutamate 5-phosphate (R02649, EC 2.7.2.8). Catalysed by acetylglutamate kinase: argB (HKT17_01665).
3. N-Acetyl-L-glutamate 5-phosphate => N-Acetyl-L-glutamate 5-semialdehyde. N-Acetyl-L-glutamate 5-semialdehyde + Orthophosphate + NADP+ <=> N-Acetyl-L-glutamate 5-phosphate + NADPH + H+ (R03443, EC 1.2.1.38). Catalysed by N-acetyl-gamma-glutamyl-phosphate reductase: HKT17_11535.
4. N-Acetyl-L-glutamate 5-semialdehyde => N-Acetylornithine. N-Acetylornithine + 2-Oxoglutarate <=> N-Acetyl-L-glutamate 5-semialdehyde + L-Glutamate (R02283, EC 2.6.1.11). Catalysed by acetylornithine/N-succinyldiaminopimelate aminotransferase: HKT17_11390.
5. N-Acetylornithine => L-Ornithine. N-Acetylornithine + L-Glutamate <=> L-Ornithine + N-Acetyl-L-glutamate (R02282, EC 2.3.1.35). Catalysed by glutamate N-acetyltransferase / amino-acid N-acetyltransferase: argJ.

Pentose phosphate pathway, non-oxidative phase, fructose-6P => ribose-5P (module M00007, complete in this genome)
1. D-Fructose 6-phosphate + D-Glyceraldehyde 3-phosphate <=> D-Erythrose 4-phosphate + D-Xylulose 5-phosphate (R01067, EC 2.2.1.1). Catalysed by transketolase: tkt (HKT17_11680).
2. D-Erythrose 4-phosphate + D-Fructose 6-phosphate <=> Sedoheptulose 7-phosphate + D-Glyceraldehyde 3-phosphate. Sedoheptulose 7-phosphate + D-Glyceraldehyde 3-phosphate <=> D-Erythrose 4-phosphate + D-Fructose 6-phosphate (R08575, EC 2.2.1.2). Catalysed by transaldolase: tal (HKT17_03265).
3. Sedoheptulose 7-phosphate + D-Glyceraldehyde 3-phosphate <=> D-Ribose 5-phosphate + D-Xylulose 5-phosphate (R01641, EC 2.2.1.1). Catalysed by transketolase: tkt.
4. D-Xylulose 5-phosphate <=> D-Ribulose 5-phosphate. D-Ribulose 5-phosphate <=> D-Xylulose 5-phosphate (R01529, EC 5.1.3.1). Catalysed by ribulose-phosphate 3-epimerase: rpe (HKT17_13120).
5. D-Ribulose 5-phosphate <=> D-Ribose 5-phosphate. D-Ribose 5-phosphate <=> D-Ribulose 5-phosphate (R01056, EC 5.3.1.6). Catalysed by ribose 5-phosphate isomerase A: rpiA (HKT17_06385).

Citrate cycle, first carbon oxidation, oxaloacetate => 2-oxoglutarate (module M00010, complete in this genome)
1. Oxaloacetate + Acetyl-CoA => Citrate. Citrate + CoA <=> Acetyl-CoA + H2O + Oxaloacetate (R00351, EC 2.3.3.1, 2.3.3.5). Catalysed by citrate synthase: HKT17_09130; 2-methylcitrate synthase: prpC (HKT17_09225).
2. Citrate => Isocitrate. Citrate <=> cis-Aconitate + H2O (R01325, EC 4.2.1.3). Catalysed by aconitate hydratase: acnA (HKT17_09280); aconitate hydratase 2 / 2-methylisocitrate dehydratase: acnB (HKT17_09255). Then: Isocitrate <=> cis-Aconitate + H2O (R01900, EC 4.2.1.3). Catalysed by aconitate hydratase: acnA; aconitate hydratase 2 / 2-methylisocitrate dehydratase: acnB. Alternatively: Citrate <=> Isocitrate (R01324, EC 4.2.1.3). Catalysed by aconitate hydratase: acnA; aconitate hydratase 2 / 2-methylisocitrate dehydratase: acnB.
3. Isocitrate => 2-Oxoglutarate. Isocitrate + NADP+ <=> Oxalosuccinate + NADPH + H+ (R01899, EC 1.1.1.42). Catalysed by isocitrate dehydrogenase: icd (HKT17_10845). Then: Oxalosuccinate <=> 2-Oxoglutarate + CO2 (R00268, EC 1.1.1.42). Catalysed by isocitrate dehydrogenase: icd. Alternatively: Isocitrate + NADP+ <=> 2-Oxoglutarate + CO2 + NADPH + H+ (R00267, EC 1.1.1.42). Catalysed by isocitrate dehydrogenase: icd.

Proline biosynthesis, glutamate => proline (module M00015, complete in this genome)
1. L-Glutamate => L-Glutamyl 5-phosphate. ATP + L-Glutamate <=> ADP + L-Glutamyl 5-phosphate (R00239, EC 2.7.2.11). Catalysed by glutamate 5-kinase: HKT17_12835.
2. L-Glutamyl 5-phosphate => L-Glutamate 5-semialdehyde. L-Glutamate 5-semialdehyde + Orthophosphate + NADP+ <=> L-Glutamyl 5-phosphate + NADPH + H+ (R03313, EC 1.2.1.41). Catalysed by glutamate-5-semialdehyde dehydrogenase: HKT17_10995.
3. L-Glutamate 5-semialdehyde => (S)-1-Pyrroline-5-carboxylate. L-Glutamate 5-semialdehyde <=> (S)-1-Pyrroline-5-carboxylate + H2O (R03314). Non-enzymatic.
4. (S)-1-Pyrroline-5-carboxylate => L-Proline. L-Proline + NADP+ <=> (S)-1-Pyrroline-5-carboxylate + NADPH + H+ (R01251, EC 1.5.1.2). Catalysed by pyrroline-5-carboxylate reductase: HKT17_11025.

Arginine biosynthesis, ornithine => arginine (module M00844, complete in this genome)
1. Carbamoyl phosphate + L-Ornithine => L-Citrulline. Carbamoyl phosphate + L-Ornithine <=> Orthophosphate + L-Citrulline (R01398, EC 2.1.3.3). Catalysed by ornithine carbamoyltransferase: argF (HKT17_11395).
2. L-Citrulline + L-Aspartate => N-(L-Arginino)succinate. ATP + L-Citrulline + L-Aspartate <=> AMP + Diphosphate + N-(L-Arginino)succinate (R01954, EC 6.3.4.5). Catalysed by argininosuccinate synthase: HKT17_11400.
3. N-(L-Arginino)succinate => L-Arginine + Fumarate. N-(L-Arginino)succinate <=> Fumarate + L-Arginine (R01086, EC 4.3.2.1). Catalysed by argininosuccinate lyase: argH (HKT17_08030).

Lysine biosynthesis, succinyl-DAP pathway, aspartate => lysine (module M00016, partly present)
1. L-Aspartate => 4-Phospho-L-aspartate. Reaction R00480 (HKT17_06970), as in step 1 of module M00018.
2. 4-Phospho-L-aspartate => L-Aspartate 4-semialdehyde. Reaction R02291 (asd), as in step 2 of module M00018.
3. L-Aspartate 4-semialdehyde => (2S,4S)-4-Hydroxy-2,3,4,5-tetrahydrodipicolinate. L-Aspartate 4-semialdehyde + Pyruvate <=> (2S,4S)-4-Hydroxy-2,3,4,5-tetrahydrodipicolinate + H2O (R10147, EC 4.3.3.7). Catalysed by 4-hydroxy-tetrahydrodipicolinate synthase: HKT17_06005.
4. (2S,4S)-4-Hydroxy-2,3,4,5-tetrahydrodipicolinate => 2,3,4,5-Tetrahydrodipicolinate. 2,3,4,5-Tetrahydrodipicolinate + NAD+ + H2O <=> (2S,4S)-4-Hydroxy-2,3,4,5-tetrahydrodipicolinate + NADH + H+ (R04198, EC 1.17.1.8). Catalysed by 4-hydroxy-tetrahydrodipicolinate reductase: dapB (HKT17_09420). Alternatively: 2,3,4,5-Tetrahydrodipicolinate + NADP+ + H2O <=> (2S,4S)-4-Hydroxy-2,3,4,5-tetrahydrodipicolinate + NADPH + H+ (R04199, EC 1.17.1.8). Catalysed by 4-hydroxy-tetrahydrodipicolinate reductase: dapB.
5. 2,3,4,5-Tetrahydrodipicolinate => N-Succinyl-2-L-amino-6-oxoheptanedioate. Succinyl-CoA + 2,3,4,5-Tetrahydrodipicolinate + H2O <=> CoA + N-Succinyl-2-L-amino-6-oxoheptanedioate (R04365, EC 2.3.1.117). Catalysed by 2,3,4,5-tetrahydropyridine-2,6-dicarboxylate N-succinyltransferase: dapD (HKT17_07905).
6. N-Succinyl-2-L-amino-6-oxoheptanedioate => N-Succinyl-LL-2,6-diaminoheptanedioate. N-Succinyl-LL-2,6-diaminoheptanedioate + 2-Oxoglutarate <=> N-Succinyl-2-L-amino-6-oxoheptanedioate + L-Glutamate (R04475, EC 2.6.1.17). Catalysed by acetylornithine/N-succinyldiaminopimelate aminotransferase: HKT17_11390; N-succinyldiaminopimelate aminotransferase: HKT17_07900.
7. N-Succinyl-LL-2,6-diaminoheptanedioate => LL-2,6-Diaminoheptanedioate. Reaction R02734. No gene is listed for this step.
8. LL-2,6-Diaminoheptanedioate <=> meso-2,6-Diaminoheptanedioate (R02735, EC 5.1.1.7). Catalysed by diaminopimelate epimerase: dapF (HKT17_11340).
9. meso-2,6-Diaminoheptanedioate => L-Lysine. meso-2,6-Diaminoheptanedioate <=> L-Lysine + CO2 (R00451, EC 4.1.1.20). Catalysed by diaminopimelate decarboxylase: lysA (HKT17_01990).

Methionine biosynthesis, aspartate => homoserine => methionine (module M00017, partly present)
1. L-Aspartate => 4-Phospho-L-aspartate. Reaction R00480 (HKT17_06970), as in step 1 of module M00018.
2. 4-Phospho-L-aspartate => L-Aspartate 4-semialdehyde. Reaction R02291 (asd), as in step 2 of module M00018.
3. L-Aspartate 4-semialdehyde => L-Homoserine. Reaction R01773 (HKT17_06270), as in step 3 of module M00018. Alternatively: Reaction R01775 (HKT17_06270), as in step 3 of module M00018.
4. L-Homoserine => O-Succinyl-L-homoserine. Succinyl-CoA + L-Homoserine <=> CoA + O-Succinyl-L-homoserine (R01777, EC 2.3.1.46). Catalysed by homoserine O-acetyltransferase/O-succinyltransferase: HKT17_01120.
5. O-Succinyl-L-homoserine => L-Cystathionine. Reaction R03260. No gene is listed for this step.
6. From the product of step 3: L-Homoserine => O-Phospho-L-homoserine. Reaction R01771 (HKT17_10965), as in step 4 of module M00018.
7. O-Phospho-L-homoserine => L-Cystathionine. Reaction R13363. No gene is listed for this step.
8. L-Cystathionine => L-Homocysteine. L-Cystathionine + H2O <=> L-Homocysteine + Ammonia + Pyruvate (R01286, EC 4.4.1.13). Catalysed by cysteine-S-conjugate beta-lyase: HKT17_08205.
9. L-Homocysteine => L-Methionine. 5-Methyltetrahydrofolate + L-Homocysteine <=> Tetrahydrofolate + L-Methionine (R00946, EC 2.1.1.13). Catalysed by 5-methyltetrahydrofolate--homocysteine methyltransferase: metH (HKT17_00750). Alternatively: 5-Methyltetrahydropteroyltri-L-glutamate + L-Homocysteine <=> Tetrahydropteroyltri-L-glutamate + L-Methionine (R04405, EC 2.1.1.14). Catalysed by 5-methyltetrahydropteroyltriglutamate--homocysteine methyltransferase: metE (HKT17_08390).

Tyrosine biosynthesis, chorismate => HPP => tyrosine (module M00025, partly present)
1. Chorismate <=> Prephenate (R01715, EC 5.4.99.5). Catalysed by chorismate mutase / prephenate dehydratase: pheA (HKT17_11130).
2. Prephenate => 3-(4-Hydroxyphenyl)pyruvate. Prephenate + NAD+ <=> 3-(4-Hydroxyphenyl)pyruvate + CO2 + NADH + H+ (R01728, EC 1.3.1.12). Catalysed by prephenate dehydrogenase: HKT17_11120.
3. 3-(4-Hydroxyphenyl)pyruvate => L-Tyrosine. L-Tyrosine + 2-Oxoglutarate <=> 3-(4-Hydroxyphenyl)pyruvate + L-Glutamate (R00734, EC 2.6.1.1, 2.6.1.9). Catalysed by aspartate aminotransferase: HKT17_05345; histidinol-phosphate aminotransferase: HKT17_11125, HKT17_13550.

Isoleucine biosynthesis, pyruvate => 2-oxobutanoate (module M00535, partly present)
1. Pyruvate => (R)-2-Methylmalate. Reaction R07399. No gene is listed for this step.
2. (R)-2-Methylmalate => 2-Methylmaleate. (R)-2-Methylmalate <=> 2-Methylmaleate + H2O (R03896, EC 4.2.1.35). Catalysed by 3-isopropylmalate/(R)-2-methylmalate dehydratase large subunit: leuC (HKT17_06895); 3-isopropylmalate/(R)-2-methylmalate dehydratase small subunit: leuD (HKT17_06905).
3. 2-Methylmaleate => D-erythro-3-Methylmalate. 2-Methylmaleate + H2O <=> D-erythro-3-Methylmalate (R03898, EC 4.2.1.35). Catalysed by 3-isopropylmalate/(R)-2-methylmalate dehydratase large subunit: leuC; 3-isopropylmalate/(R)-2-methylmalate dehydratase small subunit: leuD.
4. D-erythro-3-Methylmalate => 2-Oxobutanoate. 2-Oxobutanoate + CO2 + NADH + H+ <=> D-erythro-3-Methylmalate + NAD+ (R00994, EC 1.1.1.85). Catalysed by 3-isopropylmalate dehydrogenase: leuB (HKT17_06910).

Serine biosynthesis, glycerate-3P => serine (module M00020, partly present)
1. 3-Phospho-D-glycerate <=> 3-Phosphonooxypyruvate. Reaction R01513. No gene is listed for this step.
2. 3-Phosphonooxypyruvate <=> O-Phospho-L-serine. O-Phospho-L-serine + 2-Oxoglutarate <=> 3-Phosphonooxypyruvate + L-Glutamate (R04173, EC 2.6.1.52). Catalysed by phosphoserine aminotransferase: serC (HKT17_11135).
3. O-Phospho-L-serine => L-Serine. O-Phospho-L-serine + H2O <=> L-Serine + Orthophosphate (R00582, EC 3.1.3.3). Catalysed by phosphoserine phosphatase: serB (HKT17_09010).

Further reactions
L-Threonine => 2-Oxobutanoate. L-Threonine <=> 2-Oxobutanoate + Ammonia (R00996, EC 4.3.1.19). Catalysed by threonine dehydratase: ilvA (HKT17_01635).
L-Methionine => S-Adenosyl-L-methionine. Orthophosphate + Diphosphate + S-Adenosyl-L-methionine <=> ATP + L-Methionine + H2O (R00177, EC 2.5.1.6). Catalysed by S-adenosylmethionine synthetase: HKT17_11355.
L-Arginine => L-Ornithine + Urea. L-Arginine + H2O <=> L-Ornithine + Urea (R00551, EC 3.5.3.1). Catalysed by arginase: rocF (HKT17_02240).
D-Fructose 1,6-bisphosphate <=> D-Glyceraldehyde 3-phosphate. D-Fructose 1,6-bisphosphate <=> Glycerone phosphate + D-Glyceraldehyde 3-phosphate (R01068, EC 4.1.2.13). Catalysed by fructose-bisphosphate aldolase, class II: HKT17_11650.
Prephenate => Phenylpyruvate. Prephenate <=> Phenylpyruvate + H2O + CO2 (R01373, EC 4.2.1.51). Catalysed by chorismate mutase / prephenate dehydratase: pheA.
Phenylpyruvate => L-Phenylalanine. L-Phenylalanine + 2-Oxoglutarate <=> Phenylpyruvate + L-Glutamate (R00694, EC 2.6.1.1, 2.6.1.9). Catalysed by aspartate aminotransferase: HKT17_05345; histidinol-phosphate aminotransferase: HKT17_11125, HKT17_13550.
L-Arogenate => L-Phenylalanine. L-Arogenate <=> L-Phenylalanine + H2O + CO2 (R00691, EC 4.2.1.51). Catalysed by chorismate mutase / prephenate dehydratase: pheA.
L-Serine => O-Acetyl-L-serine. L-Serine + Acetyl-CoA <=> O-Acetyl-L-serine + CoA (R00586, EC 2.3.1.30). Catalysed by serine O-acetyltransferase: cysE (HKT17_06055).
D-Ribose 5-phosphate => 5-Phospho-alpha-D-ribose 1-diphosphate. ATP + D-Ribose 5-phosphate <=> AMP + 5-Phospho-alpha-D-ribose 1-diphosphate (R01049, EC 2.7.6.1). Catalysed by ribose-phosphate pyrophosphokinase: HKT17_13740.
L-Aspartate 4-semialdehyde => L-2,4-Diaminobutanoate. L-Glutamate + L-Aspartate 4-semialdehyde <=> 2-Oxoglutarate + L-2,4-Diaminobutanoate (R06977, EC 2.6.1.76). Catalysed by diaminobutyrate-2-oxoglutarate transaminase: ectB (HKT17_04665), HKT17_12270.
3-Methyl-2-oxobutanoic acid => alpha-Isopropylmalate. alpha-Isopropylmalate + CoA <=> Acetyl-CoA + 3-Methyl-2-oxobutanoic acid + H2O (R01213, EC 2.3.3.13). Catalysed by 2-isopropylmalate synthase: HKT17_05815, leuA (HKT17_13760).
alpha-Isopropylmalate => (2R,3S)-3-Isopropylmalate. (2R,3S)-3-Isopropylmalate <=> alpha-Isopropylmalate (R10170, EC 4.2.1.33). Catalysed by 3-isopropylmalate/(R)-2-methylmalate dehydratase large subunit: leuC; 3-isopropylmalate/(R)-2-methylmalate dehydratase small subunit: leuD.
(2R,3S)-3-Isopropylmalate => 4-Methyl-2-oxopentanoate. (2R,3S)-3-Isopropylmalate + NAD+ <=> 4-Methyl-2-oxopentanoate + CO2 + NADH + H+ (R10052, EC 1.1.1.85). Catalysed by 3-isopropylmalate dehydrogenase: leuB.
L-Aspartate <=> Oxaloacetate. L-Aspartate + 2-Oxoglutarate <=> Oxaloacetate + L-Glutamate (R00355, EC 2.6.1.1). Catalysed by aspartate aminotransferase: HKT17_05345.
L-Glutamine => L-Glutamate. 2 L-Glutamate + NADP+ <=> L-Glutamine + 2-Oxoglutarate + NADPH + H+ (R00114, EC 1.4.1.13). Catalysed by glutamate synthase (NADPH) large chain: HKT17_02055; glutamate synthase (NADPH) small chain: HKT17_02060.
Glycine <=> L-Serine. 5,10-Methylenetetrahydrofolate + Glycine + H2O <=> Tetrahydrofolate + L-Serine (R00945, EC 2.1.2.1). Catalysed by glycine hydroxymethyltransferase: HKT17_11855.
L-Serine => Pyruvate. L-Serine <=> Pyruvate + Ammonia (R00220, EC 4.3.1.19). Catalysed by threonine dehydratase: ilvA.
L-Ornithine => L-Proline. L-Ornithine <=> L-Proline + Ammonia (R00671, EC 4.3.1.12). Catalysed by ornithine cyclodeaminase: HKT17_02235.
2-Oxoglutarate <=> L-Glutamate. L-Alanine + 2-Oxoglutarate <=> Pyruvate + L-Glutamate (R00258, EC 2.6.1.2). Catalysed by alanine-synthesizing transaminase: HKT17_06265.
(S)-1-Pyrroline-5-carboxylate => L-Proline. L-Proline + NAD+ <=> (S)-1-Pyrroline-5-carboxylate + NADH + H+ (R01248, EC 1.5.1.2). Catalysed by pyrroline-5-carboxylate reductase: HKT17_11025.
O-Acetyl-L-serine => S-Sulfo-L-cysteine. O-Acetyl-L-serine + Thiosulfate <=> S-Sulfo-L-cysteine + Acetate (R03132, EC 2.5.1.144). Catalysed by S-sulfo-L-cysteine synthase (O-acetyl-L-serine-dependent): cysM (HKT17_03540).
L-Histidinol => L-Histidine. L-Histidinol + 2 NAD+ + H2O <=> L-Histidine + 2 NADH + 2 H+ (R01158, EC 1.1.1.23). Catalysed by histidinol dehydrogenase: hisD.
L-Leucine <=> 4-Methyl-2-oxopentanoate. L-Leucine + 2-Oxoglutarate <=> 4-Methyl-2-oxopentanoate + L-Glutamate (R01090, EC 2.6.1.42). Catalysed by branched-chain amino acid aminotransferase: HKT17_02420.

Modules complete in this genome
Valine/isoleucine biosynthesis, pyruvate => valine / 2-oxobutanoate => isoleucine (M00019)
Shikimate pathway, phosphoenolpyruvate + erythrose-4P => chorismate (M00022)
Tryptophan biosynthesis, chorismate => tryptophan (M00023)
Histidine biosynthesis, PRPP => histidine (M00026)
Ornithine biosynthesis, glutamate => ornithine (M00028)
Ectoine biosynthesis, aspartate => ectoine (M00033)
Citrate cycle, first carbon oxidation, oxaloacetate => 2-oxoglutarate (M00010)
Glycolysis, core module involving three-carbon compounds (M00002)
PRPP biosynthesis, ribose-5P => PRPP (M00005)
Pentose phosphate pathway, non-oxidative phase, fructose-6P => ribose-5P (M00007)
Proline biosynthesis, glutamate => proline (M00015)
Threonine biosynthesis, aspartate => homoserine => threonine (M00018)
Isoleucine biosynthesis, threonine => 2-oxobutanoate => isoleucine (M00570)
Leucine biosynthesis, 2-oxoisovalerate => 2-oxoisocaproate (M00432)
Arginine biosynthesis, ornithine => arginine (M00844)
